Diacylglycerol kinase gamma (gene DGKG, UniProt P49619, HMDBP00225, locus 3q27.2-q27.3); also called DAG kinase gamma, DGK-gamma, Diglyceride kinase gamma (part 9 of 13)

Organism: Homo sapiens

Associated metabolites:
PA(20:5(5Z,8Z,11Z,14Z,16E)-OH(18)/a-25:0); PA(20:5(5Z,8Z,11Z,14Z,16E)-OH(18)/i-12:0); PA(20:5(5Z,8Z,11Z,14Z,16E)-OH(18)/i-13:0); PA(20:5(5Z,8Z,11Z,14Z,16E)-OH(18)/i-14:0); PA(20:5(5Z,8Z,11Z,14Z,16E)-OH(18)/i-15:0); PA(20:5(5Z,8Z,11Z,14Z,16E)-OH(18)/i-16:0); PA(20:5(5Z,8Z,11Z,14Z,16E)-OH(18)/i-17:0); PA(20:5(5Z,8Z,11Z,14Z,16E)-OH(18)/i-18:0); PA(20:5(5Z,8Z,11Z,14Z,16E)-OH(18)/i-19:0); PA(20:5(5Z,8Z,11Z,14Z,16E)-OH(18)/i-20:0); PA(20:5(5Z,8Z,11Z,14Z,16E)-OH(18)/i-21:0); PA(20:5(5Z,8Z,11Z,14Z,16E)-OH(18)/i-22:0); PA(20:5(5Z,8Z,11Z,14Z,16E)-OH(18)/i-24:0); PA(20:5(5Z,8Z,11Z,14Z,16E)-OH(18)/P-16:0); PA(20:5(5Z,8Z,11Z,14Z,16E)-OH(18R)/10:0); PA(20:5(5Z,8Z,11Z,14Z,16E)-OH(18R)/12:0); PA(20:5(5Z,8Z,11Z,14Z,16E)-OH(18R)/13:0); PA(20:5(5Z,8Z,11Z,14Z,16E)-OH(18R)/14:0); PA(20:5(5Z,8Z,11Z,14Z,16E)-OH(18R)/14:1(9Z)); PA(20:5(5Z,8Z,11Z,14Z,16E)-OH(18R)/15:0); PA(20:5(5Z,8Z,11Z,14Z,16E)-OH(18R)/16:0); PA(20:5(5Z,8Z,11Z,14Z,16E)-OH(18R)/16:1(9Z)); PA(20:5(5Z,8Z,11Z,14Z,16E)-OH(18R)/17:0); PA(20:5(5Z,8Z,11Z,14Z,16E)-OH(18R)/18:0); PA(20:5(5Z,8Z,11Z,14Z,16E)-OH(18R)/18:1(11Z)); PA(20:5(5Z,8Z,11Z,14Z,16E)-OH(18R)/18:1(9Z)); PA(20:5(5Z,8Z,11Z,14Z,16E)-OH(18R)/18:2(9Z,11Z)); PA(20:5(5Z,8Z,11Z,14Z,16E)-OH(18R)/18:2(9Z,12Z)); PA(20:5(5Z,8Z,11Z,14Z,16E)-OH(18R)/18:3(6Z,9Z,12Z)); PA(20:5(5Z,8Z,11Z,14Z,16E)-OH(18R)/18:3(9Z,12Z,15Z)); PA(20:5(5Z,8Z,11Z,14Z,16E)-OH(18R)/18:4(6Z,9Z,12Z,15Z)); PA(20:5(5Z,8Z,11Z,14Z,16E)-OH(18R)/19:0); PA(20:5(5Z,8Z,11Z,14Z,16E)-OH(18R)/19:2(10Z,13Z)); PA(20:5(5Z,8Z,11Z,14Z,16E)-OH(18R)/20:0); PA(20:5(5Z,8Z,11Z,14Z,16E)-OH(18R)/20:1(11Z)); PA(20:5(5Z,8Z,11Z,14Z,16E)-OH(18R)/20:2(11Z,14Z)); PA(20:5(5Z,8Z,11Z,14Z,16E)-OH(18R)/20:3(5Z,8Z,11Z)); PA(20:5(5Z,8Z,11Z,14Z,16E)-OH(18R)/20:3(8Z,11Z,14Z)); PA(20:5(5Z,8Z,11Z,14Z,16E)-OH(18R)/20:4(5Z,8Z,11Z,14Z)); PA(20:5(5Z,8Z,11Z,14Z,16E)-OH(18R)/20:4(8Z,11Z,14Z,17Z)); PA(20:5(5Z,8Z,11Z,14Z,16E)-OH(18R)/20:5(5Z,8Z,11Z,14Z,17Z)); PA(20:5(5Z,8Z,11Z,14Z,16E)-OH(18R)/21:0); PA(20:5(5Z,8Z,11Z,14Z,16E)-OH(18R)/22:0); PA(20:5(5Z,8Z,11Z,14Z,16E)-OH(18R)/22:1(13Z)); PA(20:5(5Z,8Z,11Z,14Z,16E)-OH(18R)/22:2(13Z,16Z)); PA(20:5(5Z,8Z,11Z,14Z,16E)-OH(18R)/22:4(7Z,10Z,13Z,16Z)); PA(20:5(5Z,8Z,11Z,14Z,16E)-OH(18R)/22:5(4Z,7Z,10Z,13Z,16Z)); PA(20:5(5Z,8Z,11Z,14Z,16E)-OH(18R)/22:5(7Z,10Z,13Z,16Z,19Z)); PA(20:5(5Z,8Z,11Z,14Z,16E)-OH(18R)/22:6(4Z,7Z,10Z,13Z,16Z,19Z)); PA(20:5(5Z,8Z,11Z,14Z,16E)-OH(18R)/24:0); PA(20:5(5Z,8Z,11Z,14Z,16E)-OH(18R)/24:1(15Z)); PA(20:5(5Z,8Z,11Z,14Z,16E)-OH(18R)/2:0); PA(20:5(5Z,8Z,11Z,14Z,16E)-OH(18R)/8:0); PA(20:5(5Z,8Z,11Z,14Z,16E)-OH(18R)/a-13:0); PA(20:5(5Z,8Z,11Z,14Z,16E)-OH(18R)/a-15:0); PA(20:5(5Z,8Z,11Z,14Z,16E)-OH(18R)/a-17:0); PA(20:5(5Z,8Z,11Z,14Z,16E)-OH(18R)/a-21:0); PA(20:5(5Z,8Z,11Z,14Z,16E)-OH(18R)/a-25:0); PA(20:5(5Z,8Z,11Z,14Z,16E)-OH(18R)/i-12:0); PA(20:5(5Z,8Z,11Z,14Z,16E)-OH(18R)/i-13:0); PA(20:5(5Z,8Z,11Z,14Z,16E)-OH(18R)/i-14:0); PA(20:5(5Z,8Z,11Z,14Z,16E)-OH(18R)/i-15:0); PA(20:5(5Z,8Z,11Z,14Z,16E)-OH(18R)/i-16:0); PA(20:5(5Z,8Z,11Z,14Z,16E)-OH(18R)/i-17:0); PA(20:5(5Z,8Z,11Z,14Z,16E)-OH(18R)/i-18:0); PA(20:5(5Z,8Z,11Z,14Z,16E)-OH(18R)/i-19:0); PA(20:5(5Z,8Z,11Z,14Z,16E)-OH(18R)/i-20:0); PA(20:5(5Z,8Z,11Z,14Z,16E)-OH(18R)/i-21:0); PA(20:5(5Z,8Z,11Z,14Z,16E)-OH(18R)/i-22:0); PA(20:5(5Z,8Z,11Z,14Z,16E)-OH(18R)/i-24:0); PA(20:5(5Z,8Z,11Z,14Z,16E)-OH(18R)/P-16:0); PA(20:5(5Z,8Z,11Z,14Z,17Z)/14:0); PA(20:5(5Z,8Z,11Z,14Z,17Z)/14:1(9Z)); PA(20:5(5Z,8Z,11Z,14Z,17Z)/15:0); PA(20:5(5Z,8Z,11Z,14Z,17Z)/16:0); PA(20:5(5Z,8Z,11Z,14Z,17Z)/16:1(9Z)); PA(20:5(5Z,8Z,11Z,14Z,17Z)/18:0); PA(20:5(5Z,8Z,11Z,14Z,17Z)/18:1(11Z)); PA(20:5(5Z,8Z,11Z,14Z,17Z)/18:1(12Z)-2OH(9,10)); PA(20:5(5Z,8Z,11Z,14Z,17Z)/18:1(12Z)-O(9S,10R)); PA(20:5(5Z,8Z,11Z,14Z,17Z)/18:1(9Z)); PA(20:5(5Z,8Z,11Z,14Z,17Z)/18:1(9Z)-O(12,13)); PA(20:5(5Z,8Z,11Z,14Z,17Z)/18:2(10E,12Z)+=O(9)); PA(20:5(5Z,8Z,11Z,14Z,17Z)/18:2(9Z,11E)+=O(13)); PA(20:5(5Z,8Z,11Z,14Z,17Z)/18:2(9Z,12Z)); PA(20:5(5Z,8Z,11Z,14Z,17Z)/18:3(10,12,15)-OH(9)); PA(20:5(5Z,8Z,11Z,14Z,17Z)/18:3(6Z,9Z,12Z)); PA(20:5(5Z,8Z,11Z,14Z,17Z)/18:3(9,11,15)-OH(13)); PA(20:5(5Z,8Z,11Z,14Z,17Z)/18:3(9Z,12Z,15Z)); PA(20:5(5Z,8Z,11Z,14Z,17Z)/18:4(6Z,9Z,12Z,15Z)); PA(20:5(5Z,8Z,11Z,14Z,17Z)/20:0); PA(20:5(5Z,8Z,11Z,14Z,17Z)/20:1(11Z)); PA(20:5(5Z,8Z,11Z,14Z,17Z)/20:2(11Z,14Z)); PA(20:5(5Z,8Z,11Z,14Z,17Z)/20:3(5Z,11Z,14Z)-O(8,9)); PA(20:5(5Z,8Z,11Z,14Z,17Z)/20:3(5Z,8Z,11Z)); PA(20:5(5Z,8Z,11Z,14Z,17Z)/20:3(5Z,8Z,11Z)-O(14R,15S)); PA(20:5(5Z,8Z,11Z,14Z,17Z)/20:3(5Z,8Z,14Z)-O(11S,12R)); PA(20:5(5Z,8Z,11Z,14Z,17Z)/20:3(6,8,11)-OH(5)); PA(20:5(5Z,8Z,11Z,14Z,17Z)/20:3(8Z,11Z,14Z)); PA(20:5(5Z,8Z,11Z,14Z,17Z)/20:3(8Z,11Z,14Z)-2OH(5,6)); PA(20:5(5Z,8Z,11Z,14Z,17Z)/20:3(8Z,11Z,14Z)-O(5,6)); PA(20:5(5Z,8Z,11Z,14Z,17Z)/20:4(5E,8Z,12Z,14Z)-OH(11R)); PA(20:5(5Z,8Z,11Z,14Z,17Z)/20:4(5Z,7E,11Z,14Z)-OH(9)); PA(20:5(5Z,8Z,11Z,14Z,17Z)/20:4(5Z,8Z,10E,14Z)-OH(12S)); PA(20:5(5Z,8Z,11Z,14Z,17Z)/20:4(5Z,8Z,11Z,13E)+=O(15)); PA(20:5(5Z,8Z,11Z,14Z,17Z)/20:4(5Z,8Z,11Z,13E)-OH(15S)); PA(20:5(5Z,8Z,11Z,14Z,17Z)/20:4(5Z,8Z,11Z,14Z)); PA(20:5(5Z,8Z,11Z,14Z,17Z)/20:4(5Z,8Z,11Z,14Z)-OH(16R)); PA(20:5(5Z,8Z,11Z,14Z,17Z)/20:4(5Z,8Z,11Z,14Z)-OH(17)); PA(20:5(5Z,8Z,11Z,14Z,17Z)/20:4(5Z,8Z,11Z,14Z)-OH(18R)); PA(20:5(5Z,8Z,11Z,14Z,17Z)/20:4(5Z,8Z,11Z,14Z)-OH(19S)); PA(20:5(5Z,8Z,11Z,14Z,17Z)/20:4(5Z,8Z,11Z,14Z)-OH(20)); PA(20:5(5Z,8Z,11Z,14Z,17Z)/20:4(6E,8Z,11Z,13E)-2OH(5S,15S)); PA(20:5(5Z,8Z,11Z,14Z,17Z)/20:4(6E,8Z,11Z,14Z)+=O(5)); PA(20:5(5Z,8Z,11Z,14Z,17Z)/20:4(6E,8Z,11Z,14Z)-OH(5S)); PA(20:5(5Z,8Z,11Z,14Z,17Z)/20:4(6Z,8E,10E,14Z)-2OH(5S,12R)); PA(20:5(5Z,8Z,11Z,14Z,17Z)/20:4(7E,9E,11Z,13E)-3OH(5S,6R,15S)); PA(20:5(5Z,8Z,11Z,14Z,17Z)/20:4(8Z,11Z,14Z,17Z)); PA(20:5(5Z,8Z,11Z,14Z,17Z)/20:4(8Z,11Z,14Z,17Z)-2OH(5S,6R)); PA(20:5(5Z,8Z,11Z,14Z,17Z)/20:5(5Z,8Z,10E,14Z,17Z)-OH(12)); PA(20:5(5Z,8Z,11Z,14Z,17Z)/20:5(5Z,8Z,11Z,14Z,16E)-OH(18)); PA(20:5(5Z,8Z,11Z,14Z,17Z)/20:5(5Z,8Z,11Z,14Z,16E)-OH(18R)); PA(20:5(5Z,8Z,11Z,14Z,17Z)/20:5(5Z,8Z,11Z,14Z,17Z)); PA(20:5(5Z,8Z,11Z,14Z,17Z)/20:5(6E,8Z,11Z,14Z,17Z)-OH(5)); PA(20:5(5Z,8Z,11Z,14Z,17Z)/20:5(7Z,9Z,11E,13E,17Z)-3OH(5,6,15)); PA(20:5(5Z,8Z,11Z,14Z,17Z)/22:0); PA(20:5(5Z,8Z,11Z,14Z,17Z)/22:1(13Z)); PA(20:5(5Z,8Z,11Z,14Z,17Z)/22:2(13Z,16Z)); PA(20:5(5Z,8Z,11Z,14Z,17Z)/22:4(7Z,10Z,13Z,16Z)); PA(20:5(5Z,8Z,11Z,14Z,17Z)/22:5(4Z,7Z,10Z,13Z,16Z)); PA(20:5(5Z,8Z,11Z,14Z,17Z)/22:5(4Z,7Z,10Z,13Z,19Z)-O(16,17)); PA(20:5(5Z,8Z,11Z,14Z,17Z)/22:5(7Z,10Z,13Z,16Z,19Z)); PA(20:5(5Z,8Z,11Z,14Z,17Z)/22:6(4Z,7Z,10Z,12E,16Z,19Z)-OH(14)); PA(20:5(5Z,8Z,11Z,14Z,17Z)/22:6(4Z,7Z,10Z,13E,15E,19Z)-OH(17)); PA(20:5(5Z,8Z,11Z,14Z,17Z)/22:6(4Z,7Z,10Z,13Z,16Z,19Z)); PA(20:5(5Z,8Z,11Z,14Z,17Z)/22:6(4Z,7Z,11E,13Z,15E,19Z)-2OH(10S,17)); PA(20:5(5Z,8Z,11Z,14Z,17Z)/22:6(4Z,8Z,10Z,13Z,16Z,19Z)-OH(7)); PA(20:5(5Z,8Z,11Z,14Z,17Z)/22:6(5Z,7Z,10Z,13Z,16Z,19Z)-OH(4)); PA(20:5(5Z,8Z,11Z,14Z,17Z)/22:6(5Z,8E,10Z,13Z,15E,19Z)-2OH(7S, 17S)); PA(20:5(5Z,8Z,11Z,14Z,17Z)/24:0); PA(20:5(5Z,8Z,11Z,14Z,17Z)/24:1(15Z)); PA(20:5(5Z,8Z,11Z,14Z,17Z)/5-iso PGF2VI); PA(20:5(5Z,8Z,11Z,14Z,17Z)/6 keto-PGF1alpha); PA(20:5(5Z,8Z,11Z,14Z,17Z)/LTE4); PA(20:5(5Z,8Z,11Z,14Z,17Z)/PGD1); PA(20:5(5Z,8Z,11Z,14Z,17Z)/PGD2); PA(20:5(5Z,8Z,11Z,14Z,17Z)/PGE1); PA(20:5(5Z,8Z,11Z,14Z,17Z)/PGE2); PA(20:5(5Z,8Z,11Z,14Z,17Z)/PGF1alpha); PA(20:5(5Z,8Z,11Z,14Z,17Z)/PGF2alpha); PA(20:5(5Z,8Z,11Z,14Z,17Z)/PGJ2); PA(20:5(5Z,8Z,11Z,14Z,17Z)/TXB2); PA(20:5(6E,8Z,11Z,14Z,17Z)-OH(5)/10:0); PA(20:5(6E,8Z,11Z,14Z,17Z)-OH(5)/12:0); PA(20:5(6E,8Z,11Z,14Z,17Z)-OH(5)/13:0); PA(20:5(6E,8Z,11Z,14Z,17Z)-OH(5)/14:0); PA(20:5(6E,8Z,11Z,14Z,17Z)-OH(5)/14:1(9Z)); PA(20:5(6E,8Z,11Z,14Z,17Z)-OH(5)/15:0); PA(20:5(6E,8Z,11Z,14Z,17Z)-OH(5)/16:0); PA(20:5(6E,8Z,11Z,14Z,17Z)-OH(5)/16:1(9Z)); PA(20:5(6E,8Z,11Z,14Z,17Z)-OH(5)/17:0); PA(20:5(6E,8Z,11Z,14Z,17Z)-OH(5)/18:0); PA(20:5(6E,8Z,11Z,14Z,17Z)-OH(5)/18:1(11Z)); PA(20:5(6E,8Z,11Z,14Z,17Z)-OH(5)/18:1(9Z)); PA(20:5(6E,8Z,11Z,14Z,17Z)-OH(5)/18:2(9Z,11Z)); PA(20:5(6E,8Z,11Z,14Z,17Z)-OH(5)/18:2(9Z,12Z)); PA(20:5(6E,8Z,11Z,14Z,17Z)-OH(5)/18:3(6Z,9Z,12Z)); PA(20:5(6E,8Z,11Z,14Z,17Z)-OH(5)/18:3(9Z,12Z,15Z)); PA(20:5(6E,8Z,11Z,14Z,17Z)-OH(5)/18:4(6Z,9Z,12Z,15Z)); PA(20:5(6E,8Z,11Z,14Z,17Z)-OH(5)/19:0); PA(20:5(6E,8Z,11Z,14Z,17Z)-OH(5)/19:2(10Z,13Z)); PA(20:5(6E,8Z,11Z,14Z,17Z)-OH(5)/20:0); PA(20:5(6E,8Z,11Z,14Z,17Z)-OH(5)/20:1(11Z)); PA(20:5(6E,8Z,11Z,14Z,17Z)-OH(5)/20:2(11Z,14Z)); PA(20:5(6E,8Z,11Z,14Z,17Z)-OH(5)/20:3(5Z,8Z,11Z)); PA(20:5(6E,8Z,11Z,14Z,17Z)-OH(5)/20:3(8Z,11Z,14Z)); PA(20:5(6E,8Z,11Z,14Z,17Z)-OH(5)/20:4(5Z,8Z,11Z,14Z)); PA(20:5(6E,8Z,11Z,14Z,17Z)-OH(5)/20:4(8Z,11Z,14Z,17Z)); PA(20:5(6E,8Z,11Z,14Z,17Z)-OH(5)/20:5(5Z,8Z,11Z,14Z,17Z)); PA(20:5(6E,8Z,11Z,14Z,17Z)-OH(5)/21:0); PA(20:5(6E,8Z,11Z,14Z,17Z)-OH(5)/22:0); PA(20:5(6E,8Z,11Z,14Z,17Z)-OH(5)/22:1(13Z)); PA(20:5(6E,8Z,11Z,14Z,17Z)-OH(5)/22:2(13Z,16Z)); PA(20:5(6E,8Z,11Z,14Z,17Z)-OH(5)/22:4(7Z,10Z,13Z,16Z)); PA(20:5(6E,8Z,11Z,14Z,17Z)-OH(5)/22:5(4Z,7Z,10Z,13Z,16Z)); PA(20:5(6E,8Z,11Z,14Z,17Z)-OH(5)/22:5(7Z,10Z,13Z,16Z,19Z)); PA(20:5(6E,8Z,11Z,14Z,17Z)-OH(5)/22:6(4Z,7Z,10Z,13Z,16Z,19Z)); PA(20:5(6E,8Z,11Z,14Z,17Z)-OH(5)/24:0); PA(20:5(6E,8Z,11Z,14Z,17Z)-OH(5)/24:1(15Z)); PA(20:5(6E,8Z,11Z,14Z,17Z)-OH(5)/2:0); PA(20:5(6E,8Z,11Z,14Z,17Z)-OH(5)/8:0); PA(20:5(6E,8Z,11Z,14Z,17Z)-OH(5)/a-13:0); PA(20:5(6E,8Z,11Z,14Z,17Z)-OH(5)/a-15:0); PA(20:5(6E,8Z,11Z,14Z,17Z)-OH(5)/a-17:0); PA(20:5(6E,8Z,11Z,14Z,17Z)-OH(5)/a-21:0); PA(20:5(6E,8Z,11Z,14Z,17Z)-OH(5)/a-25:0); PA(20:5(6E,8Z,11Z,14Z,17Z)-OH(5)/i-12:0); PA(20:5(6E,8Z,11Z,14Z,17Z)-OH(5)/i-13:0); PA(20:5(6E,8Z,11Z,14Z,17Z)-OH(5)/i-14:0); PA(20:5(6E,8Z,11Z,14Z,17Z)-OH(5)/i-15:0); PA(20:5(6E,8Z,11Z,14Z,17Z)-OH(5)/i-16:0); PA(20:5(6E,8Z,11Z,14Z,17Z)-OH(5)/i-17:0); PA(20:5(6E,8Z,11Z,14Z,17Z)-OH(5)/i-18:0); PA(20:5(6E,8Z,11Z,14Z,17Z)-OH(5)/i-19:0); PA(20:5(6E,8Z,11Z,14Z,17Z)-OH(5)/i-20:0); PA(20:5(6E,8Z,11Z,14Z,17Z)-OH(5)/i-21:0); PA(20:5(6E,8Z,11Z,14Z,17Z)-OH(5)/i-22:0); PA(20:5(6E,8Z,11Z,14Z,17Z)-OH(5)/i-24:0); PA(20:5(6E,8Z,11Z,14Z,17Z)-OH(5)/P-16:0); PA(20:5(7Z,9Z,11E,13E,17Z)-3OH(5,6,15)/10:0); PA(20:5(7Z,9Z,11E,13E,17Z)-3OH(5,6,15)/12:0); PA(20:5(7Z,9Z,11E,13E,17Z)-3OH(5,6,15)/13:0); PA(20:5(7Z,9Z,11E,13E,17Z)-3OH(5,6,15)/14:0); PA(20:5(7Z,9Z,11E,13E,17Z)-3OH(5,6,15)/14:1(9Z)); PA(20:5(7Z,9Z,11E,13E,17Z)-3OH(5,6,15)/15:0); PA(20:5(7Z,9Z,11E,13E,17Z)-3OH(5,6,15)/16:0); PA(20:5(7Z,9Z,11E,13E,17Z)-3OH(5,6,15)/16:1(9Z)); PA(20:5(7Z,9Z,11E,13E,17Z)-3OH(5,6,15)/17:0); PA(20:5(7Z,9Z,11E,13E,17Z)-3OH(5,6,15)/18:0); PA(20:5(7Z,9Z,11E,13E,17Z)-3OH(5,6,15)/18:1(11Z)); PA(20:5(7Z,9Z,11E,13E,17Z)-3OH(5,6,15)/18:1(9Z)); PA(20:5(7Z,9Z,11E,13E,17Z)-3OH(5,6,15)/18:2(9Z,11Z)); PA(20:5(7Z,9Z,11E,13E,17Z)-3OH(5,6,15)/18:2(9Z,12Z)); PA(20:5(7Z,9Z,11E,13E,17Z)-3OH(5,6,15)/18:3(6Z,9Z,12Z)); PA(20:5(7Z,9Z,11E,13E,17Z)-3OH(5,6,15)/18:3(9Z,12Z,15Z)); PA(20:5(7Z,9Z,11E,13E,17Z)-3OH(5,6,15)/18:4(6Z,9Z,12Z,15Z)); PA(20:5(7Z,9Z,11E,13E,17Z)-3OH(5,6,15)/19:0); PA(20:5(7Z,9Z,11E,13E,17Z)-3OH(5,6,15)/19:2(10Z,13Z)); PA(20:5(7Z,9Z,11E,13E,17Z)-3OH(5,6,15)/20:0); PA(20:5(7Z,9Z,11E,13E,17Z)-3OH(5,6,15)/20:1(11Z)); PA(20:5(7Z,9Z,11E,13E,17Z)-3OH(5,6,15)/20:2(11Z,14Z)); PA(20:5(7Z,9Z,11E,13E,17Z)-3OH(5,6,15)/20:3(5Z,8Z,11Z)); PA(20:5(7Z,9Z,11E,13E,17Z)-3OH(5,6,15)/20:3(8Z,11Z,14Z)); PA(20:5(7Z,9Z,11E,13E,17Z)-3OH(5,6,15)/20:4(5Z,8Z,11Z,14Z)); PA(20:5(7Z,9Z,11E,13E,17Z)-3OH(5,6,15)/20:4(8Z,11Z,14Z,17Z)); PA(20:5(7Z,9Z,11E,13E,17Z)-3OH(5,6,15)/20:5(5Z,8Z,11Z,14Z,17Z)); PA(20:5(7Z,9Z,11E,13E,17Z)-3OH(5,6,15)/21:0); PA(20:5(7Z,9Z,11E,13E,17Z)-3OH(5,6,15)/22:0); PA(20:5(7Z,9Z,11E,13E,17Z)-3OH(5,6,15)/22:1(13Z)); PA(20:5(7Z,9Z,11E,13E,17Z)-3OH(5,6,15)/22:2(13Z,16Z)); PA(20:5(7Z,9Z,11E,13E,17Z)-3OH(5,6,15)/22:4(7Z,10Z,13Z,16Z)); PA(20:5(7Z,9Z,11E,13E,17Z)-3OH(5,6,15)/22:5(4Z,7Z,10Z,13Z,16Z)); PA(20:5(7Z,9Z,11E,13E,17Z)-3OH(5,6,15)/22:5(7Z,10Z,13Z,16Z,19Z)); PA(20:5(7Z,9Z,11E,13E,17Z)-3OH(5,6,15)/22:6(4Z,7Z,10Z,13Z,16Z,19Z)); PA(20:5(7Z,9Z,11E,13E,17Z)-3OH(5,6,15)/24:0); PA(20:5(7Z,9Z,11E,13E,17Z)-3OH(5,6,15)/24:1(15Z)); PA(20:5(7Z,9Z,11E,13E,17Z)-3OH(5,6,15)/2:0); PA(20:5(7Z,9Z,11E,13E,17Z)-3OH(5,6,15)/8:0); PA(20:5(7Z,9Z,11E,13E,17Z)-3OH(5,6,15)/a-13:0); PA(20:5(7Z,9Z,11E,13E,17Z)-3OH(5,6,15)/a-15:0); PA(20:5(7Z,9Z,11E,13E,17Z)-3OH(5,6,15)/a-17:0); PA(20:5(7Z,9Z,11E,13E,17Z)-3OH(5,6,15)/a-21:0); PA(20:5(7Z,9Z,11E,13E,17Z)-3OH(5,6,15)/a-25:0); PA(20:5(7Z,9Z,11E,13E,17Z)-3OH(5,6,15)/i-12:0); PA(20:5(7Z,9Z,11E,13E,17Z)-3OH(5,6,15)/i-13:0); PA(20:5(7Z,9Z,11E,13E,17Z)-3OH(5,6,15)/i-14:0); PA(20:5(7Z,9Z,11E,13E,17Z)-3OH(5,6,15)/i-15:0); PA(20:5(7Z,9Z,11E,13E,17Z)-3OH(5,6,15)/i-16:0); PA(20:5(7Z,9Z,11E,13E,17Z)-3OH(5,6,15)/i-17:0); PA(20:5(7Z,9Z,11E,13E,17Z)-3OH(5,6,15)/i-18:0); PA(20:5(7Z,9Z,11E,13E,17Z)-3OH(5,6,15)/i-19:0); PA(20:5(7Z,9Z,11E,13E,17Z)-3OH(5,6,15)/i-20:0); PA(20:5(7Z,9Z,11E,13E,17Z)-3OH(5,6,15)/i-21:0); PA(20:5(7Z,9Z,11E,13E,17Z)-3OH(5,6,15)/i-22:0); PA(20:5(7Z,9Z,11E,13E,17Z)-3OH(5,6,15)/i-24:0); PA(20:5(7Z,9Z,11E,13E,17Z)-3OH(5,6,15)/P-16:0); PA(21:0/10:0); PA(21:0/12:0); PA(21:0/13:0); PA(21:0/14:0); PA(21:0/15:0); PA(21:0/16:0); PA(21:0/17:0); PA(21:0/18:0); PA(21:0/18:1(12Z)-2OH(9,10)); PA(21:0/18:1(12Z)-O(9S,10R)); PA(21:0/18:1(9Z)-O(12,13)); PA(21:0/18:2(10E,12Z)+=O(9)); PA(21:0/18:2(9Z,11E)+=O(13)); PA(21:0/18:3(10,12,15)-OH(9)); PA(21:0/18:3(9,11,15)-OH(13)); PA(21:0/19:0); PA(21:0/20:0); PA(21:0/20:3(5Z,11Z,14Z)-O(8,9)); PA(21:0/20:3(5Z,8Z,11Z)-O(14R,15S)); PA(21:0/20:3(5Z,8Z,14Z)-O(11S,12R)); PA(21:0/20:3(6,8,11)-OH(5)); PA(21:0/20:3(8Z,11Z,14Z)-2OH(5,6)); PA(21:0/20:3(8Z,11Z,14Z)-O(5,6)); PA(21:0/20:4(5E,8Z,12Z,14Z)-OH(11R)); PA(21:0/20:4(5Z,7E,11Z,14Z)-OH(9)); PA(21:0/20:4(5Z,8Z,10E,14Z)-OH(12S)); PA(21:0/20:4(5Z,8Z,11Z,13E)+=O(15)); PA(21:0/20:4(5Z,8Z,11Z,13E)-OH(15S)); PA(21:0/20:4(5Z,8Z,11Z,14Z)-OH(16R)); PA(21:0/20:4(5Z,8Z,11Z,14Z)-OH(17)); PA(21:0/20:4(5Z,8Z,11Z,14Z)-OH(18R)); PA(21:0/20:4(5Z,8Z,11Z,14Z)-OH(19S)); PA(21:0/20:4(5Z,8Z,11Z,14Z)-OH(20)); PA(21:0/20:4(6E,8Z,11Z,13E)-2OH(5S,15S)); PA(21:0/20:4(6E,8Z,11Z,14Z)+=O(5)); PA(21:0/20:4(6E,8Z,11Z,14Z)-OH(5S)); PA(21:0/20:4(6Z,8E,10E,14Z)-2OH(5S,12R)); PA(21:0/20:4(7E,9E,11Z,13E)-3OH(5S,6R,15S)); PA(21:0/20:4(8Z,11Z,14Z,17Z)-2OH(5S,6R)); PA(21:0/20:5(5Z,8Z,10E,14Z,17Z)-OH(12)); PA(21:0/20:5(5Z,8Z,11Z,14Z,16E)-OH(18)); PA(21:0/20:5(5Z,8Z,11Z,14Z,16E)-OH(18R)); PA(21:0/20:5(6E,8Z,11Z,14Z,17Z)-OH(5)); PA(21:0/20:5(7Z,9Z,11E,13E,17Z)-3OH(5,6,15)); PA(21:0/21:0); PA(21:0/22:0); PA(21:0/22:5(4Z,7Z,10Z,13Z,19Z)-O(16,17)); PA(21:0/22:6(4Z,7Z,10Z,12E,16Z,19Z)-OH(14)); PA(21:0/22:6(4Z,7Z,11E,13Z,15E,19Z)-2OH(10S,17)); PA(21:0/22:6(4Z,8Z,10Z,13Z,16Z,19Z)-OH(7)); PA(21:0/22:6(5Z,7Z,10Z,13Z,16Z,19Z)-OH(4)); PA(21:0/22:6(5Z,8E,10Z,13Z,15E,19Z)-2OH(7S, 17S)); PA(21:0/5-iso PGF2VI); PA(21:0/6 keto-PGF1alpha); PA(21:0/8:0); PA(21:0/a-13:0); PA(21:0/a-15:0); PA(21:0/a-17:0); PA(21:0/a-21:0); PA(21:0/a-25:0); PA(21:0/i-12:0); PA(21:0/i-13:0); PA(21:0/i-14:0); PA(21:0/i-15:0); PA(21:0/i-16:0); PA(21:0/i-17:0); PA(21:0/i-18:0); PA(21:0/i-19:0); PA(21:0/i-20:0); PA(21:0/i-21:0); PA(21:0/i-22:0); PA(21:0/i-24:0); PA(21:0/LTE4); PA(21:0/PGD1); PA(21:0/PGD2); PA(21:0/PGE1); PA(21:0/PGE2); PA(21:0/PGF1alpha); PA(21:0/PGF2alpha); PA(21:0/PGJ2); PA(21:0/TXB2); PA(22:0/10:0); PA(22:0/12:0); PA(22:0/13:0); PA(22:0/14:0); PA(22:0/14:1(9Z)); PA(22:0/15:0); PA(22:0/16:0); PA(22:0/16:1(9Z)); PA(22:0/17:0); PA(22:0/18:0); PA(22:0/18:1(11Z)); PA(22:0/18:1(12Z)-2OH(9,10)); PA(22:0/18:1(12Z)-O(9S,10R)); PA(22:0/18:1(9Z)); PA(22:0/18:1(9Z)-O(12,13)); PA(22:0/18:2(10E,12Z)+=O(9)); PA(22:0/18:2(9Z,11E)+=O(13)); PA(22:0/18:2(9Z,12Z)); PA(22:0/18:3(10,12,15)-OH(9)); PA(22:0/18:3(6Z,9Z,12Z)); PA(22:0/18:3(9,11,15)-OH(13)); PA(22:0/18:3(9Z,12Z,15Z)); PA(22:0/18:4(6Z,9Z,12Z,15Z)); PA(22:0/19:0); PA(22:0/20:0); PA(22:0/20:1(11Z)); PA(22:0/20:2(11Z,14Z)); PA(22:0/20:3(5Z,11Z,14Z)-O(8,9)); PA(22:0/20:3(5Z,8Z,11Z)); PA(22:0/20:3(5Z,8Z,11Z)-O(14R,15S)); PA(22:0/20:3(5Z,8Z,14Z)-O(11S,12R)); PA(22:0/20:3(6,8,11)-OH(5)); PA(22:0/20:3(8Z,11Z,14Z)); PA(22:0/20:3(8Z,11Z,14Z)-2OH(5,6)); PA(22:0/20:3(8Z,11Z,14Z)-O(5,6)); PA(22:0/20:4(5E,8Z,12Z,14Z)-OH(11R)); PA(22:0/20:4(5Z,7E,11Z,14Z)-OH(9)); PA(22:0/20:4(5Z,8Z,10E,14Z)-OH(12S)); PA(22:0/20:4(5Z,8Z,11Z,13E)+=O(15)); PA(22:0/20:4(5Z,8Z,11Z,13E)-OH(15S)); PA(22:0/20:4(5Z,8Z,11Z,14Z)); PA(22:0/20:4(5Z,8Z,11Z,14Z)-OH(16R)); PA(22:0/20:4(5Z,8Z,11Z,14Z)-OH(17)); PA(22:0/20:4(5Z,8Z,11Z,14Z)-OH(18R)); PA(22:0/20:4(5Z,8Z,11Z,14Z)-OH(19S)); PA(22:0/20:4(5Z,8Z,11Z,14Z)-OH(20)); PA(22:0/20:4(6E,8Z,11Z,13E)-2OH(5S,15S)); PA(22:0/20:4(6E,8Z,11Z,14Z)+=O(5)); PA(22:0/20:4(6E,8Z,11Z,14Z)-OH(5S)); PA(22:0/20:4(6Z,8E,10E,14Z)-2OH(5S,12R)); PA(22:0/20:4(7E,9E,11Z,13E)-3OH(5S,6R,15S)); PA(22:0/20:4(8Z,11Z,14Z,17Z)); PA(22:0/20:4(8Z,11Z,14Z,17Z)-2OH(5S,6R)); PA(22:0/20:5(5Z,8Z,10E,14Z,17Z)-OH(12)); PA(22:0/20:5(5Z,8Z,11Z,14Z,16E)-OH(18)); PA(22:0/20:5(5Z,8Z,11Z,14Z,16E)-OH(18R)); PA(22:0/20:5(5Z,8Z,11Z,14Z,17Z)); PA(22:0/20:5(6E,8Z,11Z,14Z,17Z)-OH(5)); PA(22:0/20:5(7Z,9Z,11E,13E,17Z)-3OH(5,6,15)); PA(22:0/21:0); PA(22:0/22:0); PA(22:0/22:1(13Z)); PA(22:0/22:2(13Z,16Z)); PA(22:0/22:4(7Z,10Z,13Z,16Z)); PA(22:0/22:5(4Z,7Z,10Z,13Z,16Z)); PA(22:0/22:5(4Z,7Z,10Z,13Z,19Z)-O(16,17)); PA(22:0/22:5(7Z,10Z,13Z,16Z,19Z)); PA(22:0/22:6(4Z,7Z,10Z,12E,16Z,19Z)-OH(14)); PA(22:0/22:6(4Z,7Z,10Z,13E,15E,19Z)-OH(17)); PA(22:0/22:6(4Z,7Z,10Z,13Z,16Z,19Z)); PA(22:0/22:6(4Z,7Z,11E,13Z,15E,19Z)-2OH(10S,17)); PA(22:0/22:6(4Z,8Z,10Z,13Z,16Z,19Z)-OH(7)); PA(22:0/22:6(5Z,7Z,10Z,13Z,16Z,19Z)-OH(4)); PA(22:0/22:6(5Z,8E,10Z,13Z,15E,19Z)-2OH(7S, 17S)); PA(22:0/24:0); PA(22:0/24:1(15Z)); PA(22:0/5-iso PGF2VI); PA(22:0/6 keto-PGF1alpha); PA(22:0/8:0); PA(22:0/a-13:0); PA(22:0/a-15:0); PA(22:0/a-17:0); PA(22:0/a-21:0); PA(22:0/a-25:0); PA(22:0/i-12:0); PA(22:0/i-13:0); PA(22:0/i-14:0); PA(22:0/i-15:0); PA(22:0/i-16:0); PA(22:0/i-17:0); PA(22:0/i-18:0); PA(22:0/i-19:0); PA(22:0/i-20:0); PA(22:0/i-21:0); PA(22:0/i-22:0); PA(22:0/i-24:0); PA(22:0/LTE4); PA(22:0/PGD1); PA(22:0/PGD2); PA(22:0/PGE1); PA(22:0/PGE2); PA(22:0/PGF1alpha); PA(22:0/PGF2alpha); PA(22:0/PGJ2); PA(22:0/TXB2); PA(22:1(13Z)/14:0); PA(22:1(13Z)/14:1(9Z)); PA(22:1(13Z)/15:0); PA(22:1(13Z)/16:0); PA(22:1(13Z)/16:1(9Z)); PA(22:1(13Z)/18:0); PA(22:1(13Z)/18:1(11Z)); PA(22:1(13Z)/18:1(12Z)-2OH(9,10)); PA(22:1(13Z)/18:1(12Z)-O(9S,10R)); PA(22:1(13Z)/18:1(9Z)); PA(22:1(13Z)/18:1(9Z)-O(12,13)); PA(22:1(13Z)/18:2(10E,12Z)+=O(9)); PA(22:1(13Z)/18:2(9Z,11E)+=O(13)); PA(22:1(13Z)/18:2(9Z,12Z)); PA(22:1(13Z)/18:3(10,12,15)-OH(9)); PA(22:1(13Z)/18:3(6Z,9Z,12Z)); PA(22:1(13Z)/18:3(9,11,15)-OH(13)); PA(22:1(13Z)/18:3(9Z,12Z,15Z)); PA(22:1(13Z)/18:4(6Z,9Z,12Z,15Z)); PA(22:1(13Z)/19:2(10Z,13Z)); PA(22:1(13Z)/20:0); PA(22:1(13Z)/20:1(11Z)); PA(22:1(13Z)/20:2(11Z,14Z)); PA(22:1(13Z)/20:3(5Z,11Z,14Z)-O(8,9)); PA(22:1(13Z)/20:3(5Z,8Z,11Z)); PA(22:1(13Z)/20:3(5Z,8Z,11Z)-O(14R,15S)); PA(22:1(13Z)/20:3(5Z,8Z,14Z)-O(11S,12R)); PA(22:1(13Z)/20:3(6,8,11)-OH(5)); PA(22:1(13Z)/20:3(8Z,11Z,14Z)); PA(22:1(13Z)/20:3(8Z,11Z,14Z)-2OH(5,6)); PA(22:1(13Z)/20:3(8Z,11Z,14Z)-O(5,6)); PA(22:1(13Z)/20:4(5E,8Z,12Z,14Z)-OH(11R)); PA(22:1(13Z)/20:4(5Z,7E,11Z,14Z)-OH(9)); PA(22:1(13Z)/20:4(5Z,8Z,10E,14Z)-OH(12S)); PA(22:1(13Z)/20:4(5Z,8Z,11Z,13E)+=O(15)); PA(22:1(13Z)/20:4(5Z,8Z,11Z,13E)-OH(15S)); PA(22:1(13Z)/20:4(5Z,8Z,11Z,14Z)); PA(22:1(13Z)/20:4(5Z,8Z,11Z,14Z)-OH(16R)); PA(22:1(13Z)/20:4(5Z,8Z,11Z,14Z)-OH(17)); PA(22:1(13Z)/20:4(5Z,8Z,11Z,14Z)-OH(18R)); PA(22:1(13Z)/20:4(5Z,8Z,11Z,14Z)-OH(19S)); PA(22:1(13Z)/20:4(5Z,8Z,11Z,14Z)-OH(20)); PA(22:1(13Z)/20:4(6E,8Z,11Z,13E)-2OH(5S,15S)); PA(22:1(13Z)/20:4(6E,8Z,11Z,14Z)+=O(5)); PA(22:1(13Z)/20:4(6E,8Z,11Z,14Z)-OH(5S)); PA(22:1(13Z)/20:4(6Z,8E,10E,14Z)-2OH(5S,12R)); PA(22:1(13Z)/20:4(7E,9E,11Z,13E)-3OH(5S,6R,15S)); PA(22:1(13Z)/20:4(8Z,11Z,14Z,17Z)); PA(22:1(13Z)/20:4(8Z,11Z,14Z,17Z)-2OH(5S,6R)); PA(22:1(13Z)/20:5(5Z,8Z,10E,14Z,17Z)-OH(12)); PA(22:1(13Z)/20:5(5Z,8Z,11Z,14Z,16E)-OH(18)); PA(22:1(13Z)/20:5(5Z,8Z,11Z,14Z,16E)-OH(18R)); PA(22:1(13Z)/20:5(5Z,8Z,11Z,14Z,17Z)); PA(22:1(13Z)/20:5(6E,8Z,11Z,14Z,17Z)-OH(5)); PA(22:1(13Z)/20:5(7Z,9Z,11E,13E,17Z)-3OH(5,6,15)); PA(22:1(13Z)/22:0); PA(22:1(13Z)/22:1(13Z)); PA(22:1(13Z)/22:2(13Z,16Z)); PA(22:1(13Z)/22:4(7Z,10Z,13Z,16Z)); PA(22:1(13Z)/22:5(4Z,7Z,10Z,13Z,16Z)); PA(22:1(13Z)/22:5(4Z,7Z,10Z,13Z,19Z)-O(16,17)); PA(22:1(13Z)/22:5(7Z,10Z,13Z,16Z,19Z)); PA(22:1(13Z)/22:6(4Z,7Z,10Z,12E,16Z,19Z)-OH(14)); PA(22:1(13Z)/22:6(4Z,7Z,10Z,13E,15E,19Z)-OH(17)); PA(22:1(13Z)/22:6(4Z,7Z,10Z,13Z,16Z,19Z)); PA(22:1(13Z)/22:6(4Z,7Z,11E,13Z,15E,19Z)-2OH(10S,17)); PA(22:1(13Z)/22:6(4Z,8Z,10Z,13Z,16Z,19Z)-OH(7)); PA(22:1(13Z)/22:6(5Z,7Z,10Z,13Z,16Z,19Z)-OH(4)); PA(22:1(13Z)/22:6(5Z,8E,10Z,13Z,15E,19Z)-2OH(7S, 17S)); PA(22:1(13Z)/24:0); PA(22:1(13Z)/24:1(15Z)); PA(22:1(13Z)/5-iso PGF2VI); PA(22:1(13Z)/6 keto-PGF1alpha); PA(22:1(13Z)/LTE4); PA(22:1(13Z)/PGD1); PA(22:1(13Z)/PGD2); PA(22:1(13Z)/PGE1); PA(22:1(13Z)/PGE2); PA(22:1(13Z)/PGF1alpha); PA(22:1(13Z)/PGF2alpha); PA(22:1(13Z)/PGJ2); PA(22:1(13Z)/TXB2); PA(22:2(13Z,16Z)/14:0); PA(22:2(13Z,16Z)/14:1(9Z)); PA(22:2(13Z,16Z)/15:0); PA(22:2(13Z,16Z)/16:0); PA(22:2(13Z,16Z)/16:1(9Z)); PA(22:2(13Z,16Z)/18:0); PA(22:2(13Z,16Z)/18:1(11Z)); PA(22:2(13Z,16Z)/18:1(12Z)-2OH(9,10)); PA(22:2(13Z,16Z)/18:1(12Z)-O(9S,10R)); PA(22:2(13Z,16Z)/18:1(9Z)); PA(22:2(13Z,16Z)/18:1(9Z)-O(12,13)); PA(22:2(13Z,16Z)/18:2(10E,12Z)+=O(9)); PA(22:2(13Z,16Z)/18:2(9Z,11E)+=O(13)); PA(22:2(13Z,16Z)/18:2(9Z,12Z)); PA(22:2(13Z,16Z)/18:3(10,12,15)-OH(9)); PA(22:2(13Z,16Z)/18:3(6Z,9Z,12Z)); PA(22:2(13Z,16Z)/18:3(9,11,15)-OH(13)); PA(22:2(13Z,16Z)/18:3(9Z,12Z,15Z)); PA(22:2(13Z,16Z)/18:4(6Z,9Z,12Z,15Z)); PA(22:2(13Z,16Z)/20:0); PA(22:2(13Z,16Z)/20:1(11Z)); PA(22:2(13Z,16Z)/20:2(11Z,14Z)); PA(22:2(13Z,16Z)/20:3(5Z,11Z,14Z)-O(8,9)); PA(22:2(13Z,16Z)/20:3(5Z,8Z,11Z)); PA(22:2(13Z,16Z)/20:3(5Z,8Z,11Z)-O(14R,15S)); PA(22:2(13Z,16Z)/20:3(5Z,8Z,14Z)-O(11S,12R)); PA(22:2(13Z,16Z)/20:3(6,8,11)-OH(5)); PA(22:2(13Z,16Z)/20:3(8Z,11Z,14Z)); PA(22:2(13Z,16Z)/20:3(8Z,11Z,14Z)-2OH(5,6)); PA(22:2(13Z,16Z)/20:3(8Z,11Z,14Z)-O(5,6)); PA(22:2(13Z,16Z)/20:4(5E,8Z,12Z,14Z)-OH(11R)); PA(22:2(13Z,16Z)/20:4(5Z,7E,11Z,14Z)-OH(9)); PA(22:2(13Z,16Z)/20:4(5Z,8Z,10E,14Z)-OH(12S)); PA(22:2(13Z,16Z)/20:4(5Z,8Z,11Z,13E)+=O(15)); PA(22:2(13Z,16Z)/20:4(5Z,8Z,11Z,13E)-OH(15S)); PA(22:2(13Z,16Z)/20:4(5Z,8Z,11Z,14Z)); PA(22:2(13Z,16Z)/20:4(5Z,8Z,11Z,14Z)-OH(16R)); PA(22:2(13Z,16Z)/20:4(5Z,8Z,11Z,14Z)-OH(17)); PA(22:2(13Z,16Z)/20:4(5Z,8Z,11Z,14Z)-OH(18R)); PA(22:2(13Z,16Z)/20:4(5Z,8Z,11Z,14Z)-OH(19S)); PA(22:2(13Z,16Z)/20:4(5Z,8Z,11Z,14Z)-OH(20)); PA(22:2(13Z,16Z)/20:4(6E,8Z,11Z,13E)-2OH(5S,15S)); PA(22:2(13Z,16Z)/20:4(6E,8Z,11Z,14Z)+=O(5)); PA(22:2(13Z,16Z)/20:4(6E,8Z,11Z,14Z)-OH(5S)); PA(22:2(13Z,16Z)/20:4(6Z,8E,10E,14Z)-2OH(5S,12R)); PA(22:2(13Z,16Z)/20:4(7E,9E,11Z,13E)-3OH(5S,6R,15S)); PA(22:2(13Z,16Z)/20:4(8Z,11Z,14Z,17Z)); PA(22:2(13Z,16Z)/20:4(8Z,11Z,14Z,17Z)-2OH(5S,6R)); PA(22:2(13Z,16Z)/20:5(5Z,8Z,10E,14Z,17Z)-OH(12)); PA(22:2(13Z,16Z)/20:5(5Z,8Z,11Z,14Z,16E)-OH(18)); PA(22:2(13Z,16Z)/20:5(5Z,8Z,11Z,14Z,16E)-OH(18R)); PA(22:2(13Z,16Z)/20:5(5Z,8Z,11Z,14Z,17Z)); PA(22:2(13Z,16Z)/20:5(6E,8Z,11Z,14Z,17Z)-OH(5)); PA(22:2(13Z,16Z)/20:5(7Z,9Z,11E,13E,17Z)-3OH(5,6,15)); PA(22:2(13Z,16Z)/22:0); PA(22:2(13Z,16Z)/22:1(13Z)); PA(22:2(13Z,16Z)/22:2(13Z,16Z)); PA(22:2(13Z,16Z)/22:4(7Z,10Z,13Z,16Z)); PA(22:2(13Z,16Z)/22:5(4Z,7Z,10Z,13Z,16Z)); PA(22:2(13Z,16Z)/22:5(4Z,7Z,10Z,13Z,19Z)-O(16,17)); PA(22:2(13Z,16Z)/22:5(7Z,10Z,13Z,16Z,19Z)); PA(22:2(13Z,16Z)/22:6(4Z,7Z,10Z,12E,16Z,19Z)-OH(14)); PA(22:2(13Z,16Z)/22:6(4Z,7Z,10Z,13E,15E,19Z)-OH(17)); PA(22:2(13Z,16Z)/22:6(4Z,7Z,10Z,13Z,16Z,19Z)); PA(22:2(13Z,16Z)/22:6(4Z,7Z,11E,13Z,15E,19Z)-2OH(10S,17)); PA(22:2(13Z,16Z)/22:6(4Z,8Z,10Z,13Z,16Z,19Z)-OH(7))